Glycerophospholipid metabolism in an organism or community that the file does not name
Subsystem of Psychrobacter_sp_A36_bc80_testmultiplegenomes (TheMEMOLab/SalmonMicrobialGenomeAtlas_SMGA), a genome-scale metabolic model of an organism or community that the file does not name. It holds 6 reactions and 9 genes.
The model file names no subsystems; reactions are grouped by the subsystem or pathway that their identifiers have in BiGG, VMH, KEGG or MetaCyc, so a group may be only a fragment of its pathway.

1. sn Glycero 3 phosphocholine glycerophosphohydrolase, EC 3.1.4.2, 3.1.4.46
   H2O + Sn-Glycero-3-phosphocholine → H+ + Glycerol 3-phosphate + Choline  (cytosol)
   Genes: Psychrobacter_sp._A36_bc80__testmultiplegenomes.RAST.CDS.2042 or Psychrobacter_sp._A36_bc80__testmultiplegenomes.RAST.CDS.2899

2. sn Glycerol 3 phosphate NAD plus 2 oxidoreductase, EC 1.1.1.8, 1.1.1.94
   NAD+ + Glycerol 3-phosphate ⇌ H+ + NADH + Dihydroxyacetone phosphate  (cytosol)
   Genes: Psychrobacter_sp._A36_bc80__testmultiplegenomes.RAST.CDS.2247

3. sn Glycerol 3 phosphate NADP plus 2 oxidoreductase, EC 1.1.1.94
   NADP+ + Glycerol 3-phosphate ⇌ H+ + NADPH + Dihydroxyacetone phosphate  (cytosol)
   Genes: Psychrobacter_sp._A36_bc80__testmultiplegenomes.RAST.CDS.2247

4. sn Glycerol 3 phosphate acceptor 2 oxidoreductase, EC 1.1.5.3, 1.1.99.5
   H+ + FAD + Glycerol 3-phosphate ⇌ FADH2 + Dihydroxyacetone phosphate  (cytosol)
   Genes: Psychrobacter_sp._A36_bc80__testmultiplegenomes.RAST.CDS.676 or Psychrobacter_sp._A36_bc80__testmultiplegenomes.RAST.CDS.677

5. sn Glycero 3 phosphoethanolamine glycerophosphohydrolase, EC 3.1.4.2, 3.1.4.46
   H2O + Sn-Glycero-3-phosphoethanolamine → H+ + Ethanolamine + Glycerol 3-phosphate  (cytosol)
   Genes: Psychrobacter_sp._A36_bc80__testmultiplegenomes.RAST.CDS.2899 or Psychrobacter_sp._A36_bc80__testmultiplegenomes.RAST.CDS.2042

6. ethanolamine ammonia lyase acetaldehyde forming, EC 4.3.1.7
   Ethanolamine → Ammonium + Acetaldehyde  (cytosol)
   Genes: Psychrobacter_sp._A36_bc80__testmultiplegenomes.RAST.CDS.2532 or (Psychrobacter_sp._A36_bc80__testmultiplegenomes.RAST.CDS.2535 or Psychrobacter_sp._A36_bc80__testmultiplegenomes.RAST.CDS.2534 or Psychrobacter_sp._A36_bc80__testmultiplegenomes.RAST.CDS.2533)